Tetrahydrobiopterin metabolism in Streptococcus agalactiae MRI Z1 022
Subsystem of AGORA2 Streptococcus agalactiae MRI Z1 022, a genome-scale metabolic model of Streptococcus agalactiae MRI Z1 022, version 2.01. It holds 3 reactions and 3 genes.

1. 6, 7-Dihydropteridine Reductase (DHPR), EC 1.5.1.34
   6,7-dihydrobiopterin + proton + Nicotinamide adenine dinucleotide - reduced => Nicotinamide adenine dinucleotide + 5,6,7,8-tetrahydrobiopterin  (cytosol)
   Genes: SAG0140_RS121815 or SAG0140_RS114535

2. GTP Cyclohydrolase I (GTPCI), EC 3.5.4.16
   GTP + Water => 7,8-dihydroneopterin 3-triphosphate(4-) + Formate + proton  (cytosol)
   Genes: 1154864.3.1309_1.peg

3. NADPH:6, 7-Dihydropteridine Oxidoreductase Ec:1.5.1.34 (r0398)
   6,7-dihydrobiopterin + proton + Nicotinamide adenine dinucleotide phosphate - reduced => Nicotinamide adenine dinucleotide phosphate + 5,6,7,8-tetrahydrobiopterin  (cytosol)
   Genes: SAG0140_RS114535 or SAG0140_RS121815